One subsystem of C_acetobutylicum (DriesClose/Validation-PaRMMoSaHN), a genome-scale metabolic model of an organism or community that the file does not name: 3 reactions and 4 genes.

- Glucose-1-phosphate + TTP <-> PPi + dTDPglucose in the cytosol. dTTP:alpha-D-glucose-1-phosphate thymidylyltransferase (EC 2.7.7.24), encoded by BCPNCO_11920. KEGG R02328; MetaNetX MNXR99846.
- dTDPglucose -> H2O + dTDP-4-oxo-6-deoxy-D-glucose in the cytosol. dTDPglucose 4,6-hydro-lyase (EC 4.2.1.46), encoded by BCPNCO_11115 or BCPNCO_11915. KEGG R06513; MetaNetX MNXR104761.
- dTDP-4-oxo-6-deoxy-D-glucose <-> dTDP-4-oxo-L-rhamnose in the cytosol. dTDP-4-dehydro-6-deoxy-D-glucose 3,5-epimerase (EC 5.1.3.13), encoded by BCPNCO_11910. KEGG R06514; MetaNetX MNXR104759.

Genes: BCPNCO_11920, BCPNCO_11115, BCPNCO_11915, BCPNCO_11910

Subsystem: dTDP-4-O-demethyl-beta-L-noviose biosynthesis